One subsystem of AGORA 1.03 Salmonella enterica enterica sv Typhimurium LT2, a genome-scale metabolic model of Salmonella enterica enterica sv Typhimurium LT2: 12 reactions and 8 genes.

1. acetyl-CoA C-acyltransferase (butanoyl-CoA) (r), EC 2.3.1.16, 2.3.1.9
   Acetyl-CoA + Butanoyl-CoA <=> 3-Oxohexanoyl-CoA + Coenzyme A  (cytosol)
   Genes: 99287.1.peg.2312 or 99287.1.peg.2312 or 99287.1.peg.2913 or 99287.1.peg.3841 or 99287.1.peg.3841

2. acetyl-CoA C-acyltransferase (hexanoyl-CoA) (r), EC 2.3.1.9
   Acetyl-CoA + Hexanoyl-CoA (n-C6:0CoA) <=> 3-Oxooctanoyl-CoA + Coenzyme A  (cytosol)
   Genes: 99287.1.peg.2312 or 99287.1.peg.3841

3. acetyl-CoA C-acyltransferase (octanoyl-CoA) (r), EC 2.3.1.16, 2.3.1.9
   Acetyl-CoA + Octanoyl-CoA (n-C8:0CoA) <=> 3-Oxodecanoyl-CoA + Coenzyme A  (cytosol)
   Genes: 99287.1.peg.2312 or 99287.1.peg.3841

4. acetyl-CoA C-acyltransferase (decanoyl-CoA) (r), EC 2.3.1.9
   Acetyl-CoA + Decanoyl-CoA (n-C10:0CoA) <=> 3-Oxododecanoyl-CoA + Coenzyme A  (cytosol)
   Genes: 99287.1.peg.2312 or 99287.1.peg.3841

5. acetyl-CoA C-acyltransferase (dodecanoyl-CoA) (r), EC 2.3.1.16, 2.3.1.9
   Acetyl-CoA + Dodecanoyl-CoA (n-C12:0CoA) <=> 3-Oxotetradecanoyl-CoA + Coenzyme A  (cytosol)
   Genes: 99287.1.peg.2312 or 99287.1.peg.3841

6. acetyl-CoA C-acyltransferase (tetradecanoyl-CoA) (r), EC 2.3.1.155, 2.3.1.16, 2.3.1.9
   Acetyl-CoA + Tetradecanoyl-CoA (n-C14:0CoA) <=> 3-oxopalmitoyl-CoA(4-) + Coenzyme A  (cytosol)
   Genes: 99287.1.peg.2312 or 99287.1.peg.3841

7. Acetyl Coenzyme A Carboxylase, EC 6.4.1.2
   Acetyl-CoA + ATP + Bicarbonate => ADP + proton + Malonyl-CoA + hydrogenphosphate  (cytosol)
   Genes: 99287.1.peg.830

8. Malonyl Coenzyme A-Acp Transacylase, EC 2.3.1.-, 2.3.1.0, 2.3.1.39
   acyl carrier protein + Malonyl-CoA <=> Coenzyme A + Malonyl-[acyl-carrier protein]  (cytosol)
   Genes: 99287.1.peg.1155

9. Acetyl Coenzyme A Acp Transacylase, EC 2.3.1.-, 2.3.1.179, 2.3.1.180
   acyl carrier protein + Acetyl-CoA <=> Acetyl-ACP + Coenzyme A  (cytosol)
   Genes: 99287.1.peg.1154 and 99287.1.peg.1158

10. Butyrobetainyl-CoA conversion to crotonobetainyl-CoA
   gamma-butyrobetainyl-CoA + Nicotinamide adenine dinucleotide <=> crotonobetainyl-CoA + proton + Nicotinamide adenine dinucleotide - reduced  (cytosol)

11. crotonobetainyl-CoA: carnitine CoA transferase, EC 2.8.3.21
   L-Carnitine + crotonobetainyl-CoA <=> L-Carnitinyl-CoA + crotonobetaine  (cytosol)
   Genes: 99287.1.peg.72

12. gamma-butyrobetainyl-CoA: carnitine CoA transferase, EC 2.8.3.21
   gamma-butyrobetainyl-CoA + L-Carnitine <=> L-Carnitinyl-CoA + gamma-butyrobetaine  (cytosol)

Subsystem: Fatty acid oxidation